Staphylococcus_aureus_subsp._aureus_COL_SEED_model (yw595/SEED): MLST
Organism: Staphylococcus aureus subsp. aureus COL
5 reactions and 5 genes.

1. Acetyl-CoA:orthophosphate acetyltransferase (rxn00173), EC 2.3.1.8
   Phosphate + Acetyl-CoA + H+ <-> CoA + Acetylphosphate  (cytosol)
   Genes: peg.127

2. ATP:(d)GMP phosphotransferase (rxn01509), EC 2.7.4.8
   ATP + dGMP <-> ADP + dGDP  (cytosol)
   Genes: peg.1649

3. ATP:(d)GMP phosphotransferase (rxn00239), EC 2.7.4.8
   ATP + GMP <-> ADP + GDP  (cytosol)
   Genes: peg.1649

4. D-Glyceraldehyde-3-phosphate ketol-isomerase (rxn00747), EC 5.3.1.1
   Glyceraldehyde3-phosphate <-> Glycerone-phosphate  (cytosol)
   Genes: peg.329

5. ATP:carbamate phosphotransferase (rxn00114), EC 2.7.2.2
   ATP + CO2 + NH3 <-> ADP + H+ + Carbamoylphosphate  (cytosol)
   Genes: (peg.1549) or (peg.2085)